Entner-Doudoroff pathway III (semi-phosphorylative) in Alistipes putredinis DSM 17216
Subsystem of Generated by homology with MetaCyc database (JunGeng/Microbiota-D3), a genome-scale metabolic model of Alistipes putredinis DSM 17216. It holds 3 reactions and 3 genes.

reaction | equation | compartment | EC | gene rule | PMID
2,3-bisphosphoglycerate-independent phosphoglycerate mutase;2,3-bisphosphoglycerate-dependent phosphoglycerate mutase;cofactor-independent phosphoglycerate mutase | 2-phospho-D-glycerate <-> 3-phospho-D-glycerate | system | 5.4.2.12 | gpmI | -
enolase;phosphoglycerate enolase;phosphopyruvate hydratase | 2-phospho-D-glycerate <-> phosphoenolpyruvate + H2O | system | 4.2.1.11 | eno | -
pyruvate kinase | ADP + phosphoenolpyruvate + H+ -> ATP + pyruvate | system | 2.7.1.40 | pyk | -